One subsystem of Theobroma_cacao_SEED_model (dengxiao01/model_contorl), a genome-scale metabolic model of Theobroma cacao: 9 reactions and 6 genes.
The model file names no subsystems; reactions are grouped by the subsystem or pathway that their identifiers have in BiGG, VMH, KEGG or MetaCyc, so a group may be only a fragment of its pathway.

1. acyl coenzyme A ligase d0, EC 6.2.1.3
   ATP + CoA + Myristic acid → PPi + AMP + H+ + Myristoyl-CoA  (stroma_0)
   Genes: Thecc1EG026552t1 or Thecc1EG020579t1 or Thecc1EG006299t2 or Thecc1EG016459t1 or Thecc1EG002442t1 or Thecc1EG035112t4

2. acyl coenzyme A ligase r0, EC 6.2.1.3
   ATP + CoA + Myristic acid → PPi + AMP + H+ + Myristoyl-CoA  (endoplasmic_Reticulum_0)
   Genes: Thecc1EG026552t1 or Thecc1EG020579t1 or Thecc1EG006299t2 or Thecc1EG016459t1 or Thecc1EG002442t1 or Thecc1EG035112t4

3. acyl coenzyme A ligase x0, EC 6.2.1.3
   ATP + CoA + Myristic acid → PPi + AMP + H+ + Myristoyl-CoA  (peroxisome_0)
   Genes: Thecc1EG026552t1 or Thecc1EG020579t1 or Thecc1EG006299t2 or Thecc1EG016459t1 or Thecc1EG002442t1 or Thecc1EG035112t4

4. acyl coenzyme A ligase d0, EC 6.2.1.3
   ATP + CoA + ocdca → PPi + AMP + H+ + strcoa  (stroma_0)
   Genes: Thecc1EG026552t1 or Thecc1EG020579t1 or Thecc1EG006299t2 or Thecc1EG016459t1 or Thecc1EG002442t1 or Thecc1EG035112t4

5. acyl coenzyme A ligase r0, EC 6.2.1.3
   ATP + CoA + ocdca → PPi + AMP + H+ + strcoa  (endoplasmic_Reticulum_0)
   Genes: Thecc1EG026552t1 or Thecc1EG020579t1 or Thecc1EG006299t2 or Thecc1EG016459t1 or Thecc1EG002442t1 or Thecc1EG035112t4

6. acyl coenzyme A ligase x0, EC 6.2.1.3
   ATP + CoA + ocdca → PPi + AMP + H+ + strcoa  (peroxisome_0)
   Genes: Thecc1EG026552t1 or Thecc1EG020579t1 or Thecc1EG006299t2 or Thecc1EG016459t1 or Thecc1EG002442t1 or Thecc1EG035112t4

7. acyl coenzyme A ligase d0, EC 6.2.1.3
   ATP + CoA + Docosanoate → PPi + AMP + H+ + Behenoyl-CoA  (stroma_0)
   Genes: Thecc1EG026552t1 or Thecc1EG020579t1 or Thecc1EG006299t2 or Thecc1EG016459t1 or Thecc1EG002442t1 or Thecc1EG035112t4

8. acyl coenzyme A ligase r0, EC 6.2.1.3
   ATP + CoA + Docosanoate → PPi + AMP + H+ + Behenoyl-CoA  (endoplasmic_Reticulum_0)
   Genes: Thecc1EG026552t1 or Thecc1EG020579t1 or Thecc1EG006299t2 or Thecc1EG016459t1 or Thecc1EG002442t1 or Thecc1EG035112t4

9. acyl coenzyme A ligase x0, EC 6.2.1.3
   ATP + CoA + Docosanoate → PPi + AMP + H+ + Behenoyl-CoA  (peroxisome_0)
   Genes: Thecc1EG026552t1 or Thecc1EG020579t1 or Thecc1EG006299t2 or Thecc1EG016459t1 or Thecc1EG002442t1 or Thecc1EG035112t4

Subsystem: long-chain fatty acid activation